Organism: Drosophila melanogaster
Category: Metabolic

Description:
A triglyceride (TG, triacylglycerol, TAG, or triacylglyceride) is an ester derived from glycerol and three fatty acids. Triglycerides are the main constituents of body fat in humans and other animals, as well as vegetable fat (Wikipedia). De novo biosynthesis of triglycerides is also known as the phosphatidic acid pathway. All membrane-localized enzymes are coloured dark green in the image. First, dihydroxyacetone phosphate (or glycerone phosphate) from glycolysis is used by the cytoplasmic enzyme glycerol-3-phosphate dehydrogenase [NAD(+)] to synthesize sn-glycerol 3-phosphate. Second, the mitochondrial outer membrane enzyme glycerol-3-phosphate acyltransferase esterifies an acyl-group to the sn-1 position of sn-glycerol 3-phosphate to form 1-acyl-sn-glycerol 3-phosphate (lysophosphatidic acid or LPA). The next three steps are localized to the endoplasmic reticulum membrane. The enzyme 1-acyl-sn-glycerol-3-phosphate acyltransferase converts LPA into phosphatidic acid (1,2-diacyl-sn-glycerol 3-phosphate) by esterifying an acyl-group to the sn-2 position of the glycerol backbone. Next, phosphatidate phosphatase catalyzes the conversion of phosphatidic acid into diacylglycerol. Last, the enzyme diacylglycerol O-acyltransferase synthesizes triacylglycerol from diacylglycerol and a fatty acyl-CoA.

Reactions:
1. NADH + Dihydroxyacetone phosphate + Hydrogen Ion => NAD + Glycerol 3-phosphate; catalysed by Glycerol-3-phosphate dehydrogenase [NAD(+)], cytoplasmic (Gpdh)
2. Stearoyl-CoA + Glycerol 3-phosphate => Coenzyme A + LPA(18:0/0:0); catalysed by BcDNA.GH07066 (mino)
3. Transport: LPA(18:0/0:0) [Mitochondrial Outer Membrane] => LPA(18:0/0:0) [Endoplasmic Reticulum Membrane]
4. LPA(18:0/0:0) + cis-Vaccenoyl-CoA => Coenzyme A + PA(18:0/18:1(11Z)); catalysed by 1-acyl-sn-glycerol-3-phosphate acyltransferase (Agpat1)
5. Water + PA(18:0/18:1(11Z)) => DG(18:0/18:1(11Z)/0:0) + Phosphate; catalysed by Phosphatidate phosphatase (wun)
6. DG(18:0/18:1(11Z)/0:0) + Stearidonoyl-CoA => Coenzyme A + TG(18:0/18:1(11Z)/18:4(6Z,9Z,12Z,15Z)); catalysed by O-acyltransferase (CG8112)

Linked pathways:
Glycolysis via Dihydroxyacetone phosphate

Proteins:
Putative phosphatidate phosphatase (wun, Q9V576); BcDNA.GH07066 (mino, Q9Y137); O-acyltransferase (CG8112, Q8MYW9); 1-acyl-sn-glycerol-3-phosphate acyltransferase (Agpat1, Q9VYJ4); Glycerol-3-phosphate dehydrogenase [NAD(+)], cytoplasmic (Gpdh, Q9VML0)

Metabolites:
Coenzyme A; DG(18:0/18:1(11Z)/0:0); Dihydroxyacetone phosphate; Glycerol 3-phosphate; Hydrogen Ion; LPA(18:0/0:0); NAD; NADH; PA(18:0/18:1(11Z)); Phosphate; Stearidonoyl-CoA; Stearoyl-CoA; TG(18:0/18:1(11Z)/18:4(6Z,9Z,12Z,15Z)); Water; cis-Vaccenoyl-CoA

Pathway: De Novo Triacylglycerol Biosynthesis TG(18:0/18:1(11Z)/18:4(6Z,9Z,12Z,15Z)) (SMP0096059, PW097082)